model (C-CoMP-STC/GEM-mit1002): Reactions with no subsystem
Organism: an organism or community that the file does not name
86 reactions and 41 genes.

- → DNA replication in the cytosol. DNA replication, encoded by (GCF_001077695.1_assembly_NZ_JXRW01000012.1_52_CDS and GCF_001077695.1_assembly_NZ_JXRW01000012.1_53_CDS) or GCF_001077695.1_assembly_NZ_JXRW01000059.1_3_CDS.
- 0.352233 L-Valine + 0.00280616 10-Formyltetrahydrofolate + 0.200831 L-Asparagine + 0.00280616 Putrescine + 0.00280616 Spermidine + 0.0311453 Stearoylcardiolipin (B. subtilis) + 0.0908319 UTP + 0.00280616 NADP + 0.179456 L-Serine + 0.0250106 Bactoprenyl diphosphate + 0.0177551 TTP + 0.200831 L-Aspartate + 0.375389 L-Leucine + 0.246697 L-Arginine + 0.0472019 L-Tryptophan + 0.00280616 FMN + 0.014288 dCTP + 0.0841036 CTP + 0.00280616 Menaquinone 8 + 0.00280616 UDP-N-acetylglucosamine + 0.127801 L-Methionine + 0.211073 L-Threonine + 0.00280616 TPP + 0.00280616 Fe2+ + 0.0177551 dATP + 0.0792636 L-Histidine + RNA transcription + 0.00280616 Cu2+ + 0.00280616 BIOT + 0.00280616 5-Methyltetrahydrofolate + 0.135407 GTP + 0.00280616 Zn2+ + 0.184355 L-Proline + 0.219088 L-Glutamine + 0.00280616 ACP + Protein biosynthesis + 0.00280616 K+ + 35.5403 H2O + 0.00280616 Co2+ + 0.50987 Glycine + 0.427934 L-Alanine + 0.00280616 S-Adenosyl-L-methionine + 0.00280616 Ca2+ + 0.00280616 Sulfate + 0.00280616 Cl- + 0.00280616 Pyridoxal phosphate + 0.00280616 Ubiquinone-8 + 0.0250106 Peptidoglycan polymer (n subunits) + 0.00280616 Siroheme + 0.00280616 CoA + 0.0311453 phosphatidylethanolamine dioctadecanoyl + DNA replication + 0.285438 L-Lysine + 0.00280616 FAD + 0.00280616 Calomide + 0.00280616 Mg + 0.00280616 Tetrahydrofolate + 0.014288 dGTP + 0.0761465 L-Cysteine + 0.00280616 Heme + 0.154519 L-Phenylalanine + 0.00280616 Mn2+ + 0.00280616 fe3 + 0.00280616 GSH + 0.00280616 2-Demethylmenaquinone 8 + 40.1102 ATP + 0.219088 L-Glutamate + 0.0311453 Phosphatidylglycerol dioctadecanoyl + 0.120677 L-Tyrosine + 0.00280616 Riboflavin + 0.00280616 NAD + 0.241799 L-Isoleucine + 0.0250106 core oligosaccharide lipid A → 0.00280616 Dimethylbenzimidazole + 0.00280616 Cobinamide + 0.484604 PPi + Biomass + 39.9972 Phosphate + 40 H+ + 0.00280616 apo-ACP + 0.0250106 Peptidoglycan polymer (n-1 subunits) + 40 ADP in the cytosol. GramNegativeBiomass auto biomass, no gene assigned.
- Peptidoglycan polymer (n-1 subunits) + Undecaprenyl-diphospho-N-acetylmuramoyl--N-acetylglucosamine-L-ala-D-glu-meso-2-6-diaminopimeloyl-D-ala-D-ala → Bactoprenyl diphosphate + Peptidoglycan polymer (n subunits) in the cytosol. Peptidoglycan subunit synthesis, no gene assigned.
- CTP + 1,2-diisohexadecanoyl-sn-glycerol 3-phosphate → PPi + H+ + CDP-1,2-diisohexadecanoylglycerol in the cytosol. isohexadecanoyl-phosphatidate cytidylyltransferase (EC 2.7.7.41), encoded by GCF_001077695.1_assembly_NZ_JXRW01000003.1_98_CDS.
- L-Serine + CDP-1,2-diisohexadecanoylglycerol → CMP + 2 H+ + Diisohexadecanoylphosphatidylserine in the cytosol. isohexadecanoyl-CDPdiacylglycerol-serine O-phosphatidyltransferase (EC 2.7.8.8), encoded by GCF_001077695.1_assembly_NZ_JXRW01000009.1_89_CDS.
- 2 H+ + Diisohexadecanoylphosphatidylserine → CO2 + Diisohexadecanoylphosphatidylethanolamine in the cytosol. isohexadecanoyl-phosphatidylserine decarboxylase (EC 4.1.1.65), encoded by GCF_001077695.1_assembly_NZ_JXRW01000034.1_17_CDS.
- Glycerol-3-phosphate + CDP-1,2-diisohexadecanoylglycerol ⇌ CMP + Diisohexadecanoylphosphatidylglycerophosphate in the cytosol. isohexadecanoyl-CDPdiacylglycerol:sn-glycerol-3-phosphate 3-phosphatidyltransferase (EC 2.7.8.5), encoded by GCF_001077695.1_assembly_NZ_JXRW01000032.1_32_CDS.
- H2O + Diisohexadecanoylphosphatidylglycerophosphate → Phosphate + H+ + Diisohexadecanoylphosphatidylglycerol in the cytosol. isohexadecanoyl-Phosphatidylglycerophosphate phosphohydrolase (EC 3.1.3.27), encoded by GCF_001077695.1_assembly_NZ_JXRW01000009.1_63_CDS.
- S-Adenosyl-L-methionine + Tetrahydropteroyltri-L-glutamate → S-Adenosyl-homocysteine + H+ + 5-Methyltetrahydropteroyltri-L-glutamate in the cytosol. Methyltransferase (EC 2.1.1.-), encoded by GCF_001077695.1_assembly_NZ_JXRW01000018.1_4_CDS.
- NADPH + H+ + 13-methyl-3-oxo-tetra-decanoyl-ACP ⇌ NADP + 13-methyl-3-hydroxy-tetra-decanoyl-ACP in the cytosol. 13-methyl-3-oxo-tetra-decanoyl-ACP:NADP+ oxidoreductase (EC 1.1.1.0), encoded by GCF_001077695.1_assembly_NZ_JXRW01000048.1_12_CDS and GCF_001077695.1_assembly_NZ_JXRW01000078.1_3_CDS.
- NADPH + H+ + 8-methyl-3-oxo-nonanoyl-ACP ⇌ NADP + 8-methyl-3-hydroxy-nonanoyl-ACP in the cytosol. 8-methyl-3-oxo-nonanoyl-ACP:NADP+ oxidoreductase (EC 1.1.1.0), encoded by GCF_001077695.1_assembly_NZ_JXRW01000048.1_12_CDS and GCF_001077695.1_assembly_NZ_JXRW01000078.1_3_CDS.
- NAD + TTP → NADP + H+ + dTDP in the cytosol. NAD kinase (dTTP) (EC 2.7.1.23), encoded by GCF_001077695.1_assembly_NZ_JXRW01000012.1_41_CDS.
- NADPH + H+ + 3-Oxooctodecanoyl-ACP ⇌ NADP + 3-Hydroxyoctodecanoyl-ACP in the cytosol. 3-Hydroxyoctodecanoyl-ACP:NADP+ oxidoreductase (EC 1.1.1.0), encoded by GCF_001077695.1_assembly_NZ_JXRW01000048.1_12_CDS and GCF_001077695.1_assembly_NZ_JXRW01000078.1_3_CDS.
- CTP + 1,2-diisotetradecanoyl-sn-glycerol 3-phosphate → PPi + H+ + CDP-1,2-diisotetradecanoylglycerol in the cytosol. isotetradecanoyl-phosphatidate cytidylyltransferase (EC 2.7.7.41), encoded by GCF_001077695.1_assembly_NZ_JXRW01000003.1_98_CDS.
- L-Serine + CDP-1,2-diisotetradecanoylglycerol → CMP + 2 H+ + Diisotetradecanoylphosphatidylserine in the cytosol. isotetradecanoyl-CDPdiacylglycerol-serine O-phosphatidyltransferase (EC 2.7.8.8), encoded by GCF_001077695.1_assembly_NZ_JXRW01000009.1_89_CDS.
- 2 H+ + Diisotetradecanoylphosphatidylserine → CO2 + Diisotetradecanoylphosphatidylethanolamine in the cytosol. isotetradecanoyl-phosphatidylserine decarboxylase (EC 4.1.1.65), encoded by GCF_001077695.1_assembly_NZ_JXRW01000034.1_17_CDS.
- Glycerol-3-phosphate + CDP-1,2-diisotetradecanoylglycerol ⇌ CMP + Diisotetradecanoylphosphatidylglycerophosphate in the cytosol. isotetradecanoyl-CDPdiacylglycerol:sn-glycerol-3-phosphate 3-phosphatidyltransferase (EC 2.7.8.5), encoded by GCF_001077695.1_assembly_NZ_JXRW01000032.1_32_CDS.
- H2O + Diisotetradecanoylphosphatidylglycerophosphate → Phosphate + H+ + Diisotetradecanoylphosphatidylglycerol in the cytosol. isotetradecanoyl-Phosphatidylglycerophosphate phosphohydrolase (EC 3.1.3.27), encoded by GCF_001077695.1_assembly_NZ_JXRW01000009.1_63_CDS.
- NADPH + H+ + 4-methyl-3-oxo-pentanoyl-ACP ⇌ NADP + 4-methyl-3-hydroxy-pentanoyl-ACP in the cytosol. 4-methyl-3-oxo-pentanoyl-ACP:NADP+ oxidoreductase (EC 1.1.1.0), encoded by GCF_001077695.1_assembly_NZ_JXRW01000048.1_12_CDS and GCF_001077695.1_assembly_NZ_JXRW01000078.1_3_CDS.
- NADPH + H+ + 10-methyl-3-oxo-undecanoyl-ACP ⇌ NADP + 10-methyl-3-hydroxy-undecanoyl-ACP in the cytosol. 10-methyl-3-oxo-undecanoyl-ACP:NADP+ oxidoreductase (EC 1.1.1.0), encoded by GCF_001077695.1_assembly_NZ_JXRW01000048.1_12_CDS and GCF_001077695.1_assembly_NZ_JXRW01000078.1_3_CDS.
- NADPH + H+ + 5-methyl-3-oxo-hexanoyl-ACP ⇌ NADP + 5-methyl-3-hydroxy-hexanoyl-ACP in the cytosol. 5-methyl-3-oxo-hexanoyl-ACP:NADP+ oxidoreductase (EC 1.1.1.0), encoded by GCF_001077695.1_assembly_NZ_JXRW01000048.1_12_CDS and GCF_001077695.1_assembly_NZ_JXRW01000078.1_3_CDS.
- → RNA transcription in the cytosol. RNA transcription, encoded by GCF_001077695.1_assembly_NZ_JXRW01000009.1_44_CDS.
- NADPH + H+ + 7-methyl-3-oxo-octanoyl-ACP ⇌ NADP + 7-methyl-3-hydroxy-octanoyl-ACP in the cytosol. 7-methyl-3-oxo-octanoyl-ACP:NADP+ oxidoreductase (EC 1.1.1.0), encoded by GCF_001077695.1_assembly_NZ_JXRW01000048.1_12_CDS and GCF_001077695.1_assembly_NZ_JXRW01000078.1_3_CDS.
- O2 + 2-Octaprenyl-6-methoxyphenol → H2O + 2-Octaprenyl-6-methoxy-1,4-benzoquinone in the cytosol. 2-octaprenyl-6-methoxyphenol hydroxylase, encoded by GCF_001077695.1_assembly_NZ_JXRW01000004.1_121_CDS.
- → Protein biosynthesis in the cytosol. Protein biosynthesis, encoded by GCF_001077695.1_assembly_NZ_JXRW01000002.1_138_CDS and GCF_001077695.1_assembly_NZ_JXRW01000024.1_11_CDS and GCF_001077695.1_assembly_NZ_JXRW01000002.1_176_CDS and GCF_001077695.1_assembly_NZ_JXRW01000013.1_32_CDS and GCF_001077695.1_assembly_NZ_JXRW01000030.1_24_CDS and GCF_001077695.1_assembly_NZ_JXRW01000089.1_1_CDS and GCF_001077695.1_assembly_NZ_JXRW01000050.1_20_CDS and GCF_001077695.1_assembly_NZ_JXRW01000013.1_23_CDS and GCF_001077695.1_assembly_NZ_JXRW01000044.1_36_CDS and GCF_001077695.1_assembly_NZ_JXRW01000053.1_21_CDS and GCF_001077695.1_assembly_NZ_JXRW01000009.1_15_CDS and GCF_001077695.1_assembly_NZ_JXRW01000007.1_25_CDS and GCF_001077695.1_assembly_NZ_JXRW01000033.1_17_CDS and GCF_001077695.1_assembly_NZ_JXRW01000008.1_28_CDS and GCF_001077695.1_assembly_NZ_JXRW01000058.1_4_CDS and GCF_001077695.1_assembly_NZ_JXRW01000008.1_27_CDS and GCF_001077695.1_assembly_NZ_JXRW01000007.1_26_CDS and GCF_001077695.1_assembly_NZ_JXRW01000007.1_13_CDS and GCF_001077695.1_assembly_NZ_JXRW01000002.1_8_CDS and GCF_001077695.1_assembly_NZ_JXRW01000058.1_19_CDS and GCF_001077695.1_assembly_NZ_JXRW01000002.1_31_CDS and GCF_001077695.1_assembly_NZ_JXRW01000046.1_22_CDS.
- NADPH + H+ + 14-methyl-3-oxo-pentadecanoyl-ACP ⇌ NADP + 14-methyl-3-hydroxy-pentadecanoyl-ACP in the cytosol. 14-methyl-3-oxo-pentadecanoyl-ACP:NADP+ oxidoreductase (EC 1.1.1.0), encoded by GCF_001077695.1_assembly_NZ_JXRW01000048.1_12_CDS and GCF_001077695.1_assembly_NZ_JXRW01000078.1_3_CDS.
- NADP + GDP-L-rhamnose ⇌ NADPH + H+ + GDP-4-oxo-L-rhamnose in the cytosol. dTDP-6-deoxy-L-mannose:NADP+ 4-oxidoreductase (EC 1.1.1.133), encoded by GCF_001077695.1_assembly_NZ_JXRW01000056.1_15_CDS.
- NADPH + H+ + 6-methyl-3-oxo-octanoyl-ACP ⇌ NADP + 6-methyl-3-hydroxy-octanoyl-ACP in the cytosol. 6-methyl-3-oxo-octanoyl-ACP:NADP+ oxidoreductase (EC 1.1.1.0), encoded by GCF_001077695.1_assembly_NZ_JXRW01000048.1_12_CDS and GCF_001077695.1_assembly_NZ_JXRW01000078.1_3_CDS.
- CTP + 1,2-dianteisopentadecanoyl-sn-glycerol 3-phosphate → PPi + H+ + CDP-1,2-dianteisopentadecanoylglycerol in the cytosol. anteisopentadecanoyl-phosphatidate cytidylyltransferase (EC 2.7.7.41), encoded by GCF_001077695.1_assembly_NZ_JXRW01000003.1_98_CDS.
- L-Serine + CDP-1,2-dianteisopentadecanoylglycerol → CMP + 2 H+ + Dianteisopentadecanoylphosphatidylserine in the cytosol. anteisopentadecanoyl-CDPdiacylglycerol-serine O-phosphatidyltransferase (EC 2.7.8.8), encoded by GCF_001077695.1_assembly_NZ_JXRW01000009.1_89_CDS.
- 2 H+ + Dianteisopentadecanoylphosphatidylserine → CO2 + Dianteisopentadecanoylphosphatidylethanolamine in the cytosol. anteisopentadecanoyl-phosphatidylserine decarboxylase (EC 4.1.1.65), encoded by GCF_001077695.1_assembly_NZ_JXRW01000034.1_17_CDS.
- Glycerol-3-phosphate + CDP-1,2-dianteisopentadecanoylglycerol ⇌ CMP + Dianteisopentadecanoylphosphatidylglycerophosphate in the cytosol. anteisopentadecanoyl-CDPdiacylglycerol:sn-glycerol-3-phosphate 3-phosphatidyltransferase (EC 2.7.8.5), encoded by GCF_001077695.1_assembly_NZ_JXRW01000032.1_32_CDS.
- H2O + Dianteisopentadecanoylphosphatidylglycerophosphate → Phosphate + H+ + Dianteisopentadecanoylphosphatidylglycerol in the cytosol. anteisopentadecanoyl-Phosphatidylglycerophosphate phosphohydrolase (EC 3.1.3.27), encoded by GCF_001077695.1_assembly_NZ_JXRW01000009.1_63_CDS.
- NADPH + H+ + 12-methyl-3-oxo-tetra-decanoyl-ACP ⇌ NADP + 12-methyl-3-hydroxy-tetra-decanoyl-ACP in the cytosol. 12-methyl-3-oxo-tetra-decanoyl-ACP:NADP+ oxidoreductase (EC 1.1.1.0), encoded by GCF_001077695.1_assembly_NZ_JXRW01000048.1_12_CDS and GCF_001077695.1_assembly_NZ_JXRW01000078.1_3_CDS.
- NADPH + H+ + 14-methyl-3-oxo-hexa-decanoyl-ACP ⇌ NADP + 14-methyl-3-hydroxy-hexa-decanoyl-ACP in the cytosol. 14-methyl-3-oxo-hexa-decanoyl-ACP:NADP+ oxidoreductase (EC 1.1.1.0), encoded by GCF_001077695.1_assembly_NZ_JXRW01000048.1_12_CDS and GCF_001077695.1_assembly_NZ_JXRW01000078.1_3_CDS.
- NADPH + H+ + 11-methyl-3-oxo-dodecanoyl-ACP ⇌ NADP + 11-methyl-3-hydroxy-dodecanoyl-ACP in the cytosol. 11-methyl-3-oxo-dodecanoyl-ACP:NADP+ oxidoreductase (EC 1.1.1.0), encoded by GCF_001077695.1_assembly_NZ_JXRW01000048.1_12_CDS and GCF_001077695.1_assembly_NZ_JXRW01000078.1_3_CDS.
- NADPH + H+ + 15-methyl-3-oxo-hexa-decanoyl-ACP ⇌ NADP + 15-methyl-3-hydroxy-hexa-decanoyl-ACP in the cytosol. 15-methyl-3-oxo-hexa-decanoyl-ACP:NADP+ oxidoreductase (EC 1.1.1.0), encoded by GCF_001077695.1_assembly_NZ_JXRW01000048.1_12_CDS and GCF_001077695.1_assembly_NZ_JXRW01000078.1_3_CDS.
- CTP + 1,2-dianteisoheptadecanoyl-sn-glycerol 3-phosphate → PPi + H+ + CDP-1,2-dianteisoheptadecanoylglycerol in the cytosol. anteisoheptadecanoyl-phosphatidate cytidylyltransferase (EC 2.7.7.41), encoded by GCF_001077695.1_assembly_NZ_JXRW01000003.1_98_CDS.
- L-Serine + CDP-1,2-dianteisoheptadecanoylglycerol → CMP + 2 H+ + Dianteisoheptadecanoylphosphatidylserine in the cytosol. anteisoheptadecanoyl-CDPdiacylglycerol-serine O-phosphatidyltransferase (EC 2.7.8.8), encoded by GCF_001077695.1_assembly_NZ_JXRW01000009.1_89_CDS.
- 2 H+ + Dianteisoheptadecanoylphosphatidylserine → CO2 + Dianteisoheptadecanoylphosphatidylethanolamine in the cytosol. anteisoheptadecanoyl-phosphatidylserine decarboxylase (EC 4.1.1.65), encoded by GCF_001077695.1_assembly_NZ_JXRW01000034.1_17_CDS.
- Glycerol-3-phosphate + CDP-1,2-dianteisoheptadecanoylglycerol ⇌ CMP + Dianteisoheptadecanoylphosphatidylglycerophosphate in the cytosol. anteisoheptadecanoyl-CDPdiacylglycerol:sn-glycerol-3-phosphate 3-phosphatidyltransferase (EC 2.7.8.5), encoded by GCF_001077695.1_assembly_NZ_JXRW01000032.1_32_CDS.
- H2O + Dianteisoheptadecanoylphosphatidylglycerophosphate → Phosphate + H+ + Dianteisoheptadecanoylphosphatidylglycerol in the cytosol. anteisoheptadecanoyl-Phosphatidylglycerophosphate phosphohydrolase (EC 3.1.3.27), encoded by GCF_001077695.1_assembly_NZ_JXRW01000009.1_63_CDS.
- H2O + 5-Hydroxyisourate → CO2 + H+ + (R)-Allantoin in the cytosol. rxn04132, no gene assigned.
- NADPH + H+ + 9-methyl-3-oxo-decanoyl-ACP ⇌ NADP + 9-methyl-3-hydroxy-decanoyl-ACP in the cytosol. 9-methyl-3-oxo-decanoyl-ACP:NADP+ oxidoreductase (EC 1.1.1.0), encoded by GCF_001077695.1_assembly_NZ_JXRW01000048.1_12_CDS and GCF_001077695.1_assembly_NZ_JXRW01000078.1_3_CDS.
- O2 + L-Phenylalanine + Tetrahydrobiopterin → L-Tyrosine + 4a-Hydroxytetrahydrobiopterin in the cytosol. L-phenylalanine,tetrahydrobiopterin:oxygen oxidoreductase(4-hydroxylating) (EC 1.14.16.1), encoded by GCF_001077695.1_assembly_NZ_JXRW01000024.1_26_CDS.
- CTP + 1,2-diisopentadecanoyl-sn-glycerol 3-phosphate → PPi + H+ + CDP-1,2-diisopentadecanoylglycerol in the cytosol. isopentadecanoyl-phosphatidate cytidylyltransferase (EC 2.7.7.41), encoded by GCF_001077695.1_assembly_NZ_JXRW01000003.1_98_CDS.
- Glycerol-3-phosphate + CDP-1,2-diisopentadecanoylglycerol ⇌ CMP + Diisopentadecanoylphosphatidylglycerophosphate in the cytosol. isopentadecanoyl-CDPdiacylglycerol:sn-glycerol-3-phosphate 3-phosphatidyltransferase (EC 2.7.8.5), encoded by GCF_001077695.1_assembly_NZ_JXRW01000032.1_32_CDS.
- H2O + Diisopentadecanoylphosphatidylglycerophosphate → Phosphate + H+ + Diisopentadecanoylphosphatidylglycerol in the cytosol. isopentadecanoyl-Phosphatidylglycerophosphate phosphohydrolase (EC 3.1.3.27), encoded by GCF_001077695.1_assembly_NZ_JXRW01000009.1_63_CDS.
- L-Serine + CDP-1,2-diisopentadecanoylglycerol → CMP + 2 H+ + Diisopentadecanoylphosphatidylserine in the cytosol. isopentadecanoyl-CDPdiacylglycerol-serine O-phosphatidyltransferase (EC 2.7.8.8), encoded by GCF_001077695.1_assembly_NZ_JXRW01000009.1_89_CDS.
- 2 H+ + Diisopentadecanoylphosphatidylserine → CO2 + Diisopentadecanoylphosphatidylethanolamine in the cytosol. isopentadecanoyl-phosphatidylserine decarboxylase (EC 4.1.1.65), encoded by GCF_001077695.1_assembly_NZ_JXRW01000034.1_17_CDS.
- NADPH + H+ + 6-methyl-3-oxo-heptanoyl-ACP ⇌ NADP + 6-methyl-3-hydroxy-heptanoyl-ACP in the cytosol. 6-methyl-3-oxo-heptanoyl-ACP:NADP+ oxidoreductase (EC 1.1.1.0), encoded by GCF_001077695.1_assembly_NZ_JXRW01000048.1_12_CDS and GCF_001077695.1_assembly_NZ_JXRW01000078.1_3_CDS.
- Phosphate + Glycogen ⇌ Glucose-1-phosphate + glycogen(n-1) in the cytosol. 1,4-alpha-glucan-branching enzyme, encoded by GCF_001077695.1_assembly_NZ_JXRW01000061.1_14_CDS.
- H2O + 5-Hydroxyisourate → CO2 + H+ + Allantoin in the cytosol. rxn04133, no gene assigned.
- NADPH + H+ + 8-methyl-3-oxo-decanoyl-ACP ⇌ NADP + 8-methyl-3-hydroxy-decanoyl-ACP in the cytosol. 8-methyl-3-oxo-decanoyl-ACP:NADP+ oxidoreductase (EC 1.1.1.0), encoded by GCF_001077695.1_assembly_NZ_JXRW01000048.1_12_CDS and GCF_001077695.1_assembly_NZ_JXRW01000078.1_3_CDS.
- NADPH + H+ + 4-methyl-3-oxo-hexanoyl-ACP ⇌ NADP + 4-methyl-3-hydroxy-hexanoyl-ACP in the cytosol. 4-methyl-3-oxo-hexanoyl-ACP:NADP+ oxidoreductase (EC 1.1.1.0), encoded by GCF_001077695.1_assembly_NZ_JXRW01000048.1_12_CDS and GCF_001077695.1_assembly_NZ_JXRW01000078.1_3_CDS.
- CTP + 1,2-diisoheptadecanoyl-sn-glycerol 3-phosphate → PPi + H+ + CDP-1,2-diisoheptadecanoylglycerol in the cytosol. isoheptadecanoyl-phosphatidate cytidylyltransferase (EC 2.7.7.41), encoded by GCF_001077695.1_assembly_NZ_JXRW01000003.1_98_CDS.
- L-Serine + CDP-1,2-diisoheptadecanoylglycerol → CMP + 2 H+ + Diisoheptadecanoylphosphatidylserine in the cytosol. isoheptadecanoyl-CDPdiacylglycerol-serine O-phosphatidyltransferase (EC 2.7.8.8), encoded by GCF_001077695.1_assembly_NZ_JXRW01000009.1_89_CDS.
- 2 H+ + Diisoheptadecanoylphosphatidylserine → CO2 + Diisoheptadecanoylphosphatidylethanolamine in the cytosol. isoheptadecanoyl-phosphatidylserine decarboxylase (EC 4.1.1.65), encoded by GCF_001077695.1_assembly_NZ_JXRW01000034.1_17_CDS.
- Glycerol-3-phosphate + CDP-1,2-diisoheptadecanoylglycerol ⇌ CMP + Diisoheptadecanoylphosphatidylglycerophosphate in the cytosol. isoheptadecanoyl-CDPdiacylglycerol:sn-glycerol-3-phosphate 3-phosphatidyltransferase (EC 2.7.8.5), encoded by GCF_001077695.1_assembly_NZ_JXRW01000032.1_32_CDS.
- H2O + Diisoheptadecanoylphosphatidylglycerophosphate → Phosphate + H+ + Diisoheptadecanoylphosphatidylglycerol in the cytosol. isoheptadecanoyl-Phosphatidylglycerophosphate phosphohydrolase (EC 3.1.3.27), encoded by GCF_001077695.1_assembly_NZ_JXRW01000009.1_63_CDS.
- NADPH + H+ + 10-methyl-3-oxo-dodecanoyl-ACP ⇌ NADP + 10-methyl-3-hydroxy-dodecanoyl-ACP in the cytosol. 10-methyl-3-oxo-dodecanoyl-ACP:NADP+ oxidoreductase (EC 1.1.1.0), encoded by GCF_001077695.1_assembly_NZ_JXRW01000048.1_12_CDS and GCF_001077695.1_assembly_NZ_JXRW01000078.1_3_CDS.
- NADPH + H+ + 12-methyl-3-oxo-tridecanoyl-ACP ⇌ NADP + 12-methyl-3-hydroxy-tridecanoyl-ACP in the cytosol. 12-methyl-3-oxo-tridecanoyl-ACP:NADP+ oxidoreductase (EC 1.1.1.0), encoded by GCF_001077695.1_assembly_NZ_JXRW01000048.1_12_CDS and GCF_001077695.1_assembly_NZ_JXRW01000078.1_3_CDS.
- NAD + 4-(Phosphonooxy)-threonine → NADH + CO2 + 3-Amino-2-oxopropyl phosphate in the cytosol. 4-(phosphonooxy)threonine:NAD oxidoreductase (EC 1.1.1.262), encoded by GCF_001077695.1_assembly_NZ_JXRW01000005.1_15_CDS.
- NH3 + Glyoxalate → H2O + Iminoglycine in the cytosol. RXN-13329, no gene assigned.
- 4-Hydroxy-benzylalcohol + NAD → NADH + H+ + p-Hydroxybenzaldehyde in the cytosol. 4-hydroxy-benzyl-alcohol dehydrogenase, no gene assigned.
- NH3 + Formaldehyde + 2 H+ → H2O + Methanamine in the cytosol. Methylamine:(acceptor) oxidoreductase (deaminating) (EC 1.4.99.3), no gene assigned.
- Methanamine + Acetylphosphate + trdox + H2O → Sarcosine + Phosphate + H+ + trdrd in the cytosol. acetyl-phosphate methylamine:thioredoxin disulfide oxidoreductase(N-methylglycine-forming) (EC 1.21.4.3), no gene assigned.
- AIR + ATP + H2CO3 → Phosphate + 5'-Phosphoribosyl-4-carboxy-5-aminoimidazole + H+ + ADP in the cytosol. NCAIR synthetase and NCAIR mutase, no gene assigned.
- 2-Hydroxyethyl-ThPP + 2-Oxobutyrate → 2-Aceto-2-hydroxybutanoate + TPP in the cytosol. (S)-2-Aceto-2-hydroxybutanoate pyruvate-lyase (carboxylating) (EC 2.2.1.6), no gene assigned.
- Acetylphosphate + trdox + NH3 + H2O → H+ + Glycine + Phosphate + trdrd in the cytosol. acetyl-phosphate ammonia:thioredoxin disulfide oxidoreductase(glycine-forming) (EC 1.21.4.2), no gene assigned.
- Acetate + 2 H+ + Glycine + NADH → NAD + L-Threonine + H2O in the cytosol. Threonine dehydrogenase, no gene assigned.
- 5-Amino-6--5-phosphoribitylaminouracil + 4--1-D-Ribitylamino-5-aminouracil → 2 6-7-Dimethyl-8--1-D-ribityllumazine + Phosphate in the cytosol. riboflavin synthase alpha chain, no gene assigned.
- (2E)-Tetradecenoyl-CoA + H+ → Tetradecenoyl-CoA in the cytosol. tetradecenoyl-coa cis-trans isomerization (EC 5.3.3.8), no gene assigned.
- 2-Oxoglutarate + Isochorismate + H+ → Pyruvate + CO2 + SHCHC in the cytosol. menaquinone biosynthesis protein-related (EC 2.5.1.64, 4.1.1.71, 4.1.3.-), no gene assigned.
- Pyruvate + UTP → UDP + Phosphoenolpyruvate + H+ in the cytosol. UTP:pyruvate 2-O-phosphotransferase (EC 2.7.1.40), encoded by GCF_001077695.1_assembly_NZ_JXRW01000023.1_5_CDS.
- Pyruvate + CTP → Phosphoenolpyruvate + H+ + CDP in the cytosol. CTP:pyruvate 2-O-phosphotransferase (EC 2.7.1.40), encoded by GCF_001077695.1_assembly_NZ_JXRW01000023.1_5_CDS.
- 2-Hydroxyethyl-ThPP + Pyruvate → TPP + ALCTT in the cytosol. 2-Acetolactate pyruvate-lyase (carboxylating) (EC 2.2.1.6), no gene assigned.
- Pyruvate + D-Arabinose → KDO in the cytosol. 3-deoxy-D-manno-octulosonate D-arabinose-lyase (pyruvate-forming) (EC 4.1.2.23), no gene assigned.
- 2 Phosphatidylglycerol dioctadecanoyl → Glycerol + Stearoylcardiolipin (B. subtilis) in the cytosol. stearoyl-cardiolipin synthase, no gene assigned.
- NADH + Hexadecenoyl-ACP + H+ → Palmitoyl-ACP + NAD in the cytosol. Hexadecanoyl-[acyl-carrier protein]:malonyl-CoA  C-acyltransferase, no gene assigned.
- 2-Isopropylmalate → 3-Isopropylmalate in the cytosol. 3-isopropylmalate dehydratase (EC 4.2.1.33), no gene assigned.
- H2O + Tetradecenoyl-ACP → HMA in the cytosol. (3R)-3-Hydroxypalmitoyl-[acyl-carrier-protein] hydro-lyase, no gene assigned.
- H2O + 2-Phospho-D-glycerate → Glycerate + Phosphate in the cytosol. D-Glycerate-2-phosphate phosphohydrolase (EC 3.1.3.20), no gene assigned.
- Chorismate + L-Glutamine → ABEE + Pyruvate + L-Glutamate + H+ in the cytosol. para-aminobenzoate synthetase component II, no gene assigned.
- O2 + 2 2-Octaprenylphenol → 2 2-Octaprenyl-6-hydroxyphenol in the cytosol. 2-octaprenylphenol hydroxylase, no gene assigned.
- ATP + H2S + Dethiobiotin + H2O + 2 NAD → PPi + AMP + BIOT + 3 H+ + 2 NADH in the cytosol. Biotin synthase, no gene assigned.

Genes: GCF_001077695.1_assembly_NZ_JXRW01000012.1_52_CDS, GCF_001077695.1_assembly_NZ_JXRW01000012.1_53_CDS, GCF_001077695.1_assembly_NZ_JXRW01000059.1_3_CDS, GCF_001077695.1_assembly_NZ_JXRW01000009.1_89_CDS, GCF_001077695.1_assembly_NZ_JXRW01000009.1_63_CDS, GCF_001077695.1_assembly_NZ_JXRW01000032.1_32_CDS, GCF_001077695.1_assembly_NZ_JXRW01000003.1_98_CDS, GCF_001077695.1_assembly_NZ_JXRW01000018.1_4_CDS, GCF_001077695.1_assembly_NZ_JXRW01000048.1_12_CDS, GCF_001077695.1_assembly_NZ_JXRW01000078.1_3_CDS, GCF_001077695.1_assembly_NZ_JXRW01000023.1_5_CDS, GCF_001077695.1_assembly_NZ_JXRW01000012.1_41_CDS, GCF_001077695.1_assembly_NZ_JXRW01000034.1_17_CDS, GCF_001077695.1_assembly_NZ_JXRW01000009.1_44_CDS, GCF_001077695.1_assembly_NZ_JXRW01000004.1_121_CDS, GCF_001077695.1_assembly_NZ_JXRW01000002.1_138_CDS, GCF_001077695.1_assembly_NZ_JXRW01000024.1_11_CDS, GCF_001077695.1_assembly_NZ_JXRW01000002.1_176_CDS, GCF_001077695.1_assembly_NZ_JXRW01000013.1_32_CDS, GCF_001077695.1_assembly_NZ_JXRW01000030.1_24_CDS, GCF_001077695.1_assembly_NZ_JXRW01000089.1_1_CDS, GCF_001077695.1_assembly_NZ_JXRW01000050.1_20_CDS, GCF_001077695.1_assembly_NZ_JXRW01000013.1_23_CDS, GCF_001077695.1_assembly_NZ_JXRW01000044.1_36_CDS, GCF_001077695.1_assembly_NZ_JXRW01000053.1_21_CDS, GCF_001077695.1_assembly_NZ_JXRW01000009.1_15_CDS, GCF_001077695.1_assembly_NZ_JXRW01000007.1_25_CDS, GCF_001077695.1_assembly_NZ_JXRW01000033.1_17_CDS, GCF_001077695.1_assembly_NZ_JXRW01000008.1_28_CDS, GCF_001077695.1_assembly_NZ_JXRW01000058.1_4_CDS, GCF_001077695.1_assembly_NZ_JXRW01000008.1_27_CDS, GCF_001077695.1_assembly_NZ_JXRW01000007.1_26_CDS, GCF_001077695.1_assembly_NZ_JXRW01000007.1_13_CDS, GCF_001077695.1_assembly_NZ_JXRW01000002.1_8_CDS, GCF_001077695.1_assembly_NZ_JXRW01000058.1_19_CDS, GCF_001077695.1_assembly_NZ_JXRW01000002.1_31_CDS, GCF_001077695.1_assembly_NZ_JXRW01000046.1_22_CDS, GCF_001077695.1_assembly_NZ_JXRW01000056.1_15_CDS, GCF_001077695.1_assembly_NZ_JXRW01000024.1_26_CDS, GCF_001077695.1_assembly_NZ_JXRW01000061.1_14_CDS, GCF_001077695.1_assembly_NZ_JXRW01000005.1_15_CDS